Organism: Homo sapiens
Category: Metabolic

Summary
A triglyceride (TG, triacylglycerol, TAG, or triacylglyceride) is an ester derived from glycerol and three fatty acids. Triglycerides are the main constituents of body fat in humans and other animals, as well as vegetable fat. They are also present in the blood to enable the bidirectional transference of adipose fat and blood glucose from the liver, and are a major component of human skin oils. (Wikipedia) De novo biosynthesis of triglycerides is also known as the phosphatidic acid pathway, and it is mainly associated with the liver and adipose tissue. All membrane-localized enzymes are coloured dark green in the image. First, dihydroxyacetone phosphate (or glycerone phosphate) from glycolysis is used by the cytosolic enzyme glycerol-3-phosphate dehydrogenase [NAD(+)] to synthesize sn-glycerol 3-phosphate. Second, the mitochondrial outer membrane enzyme glycerol-3-phosphate acyltransferase esterifies an acyl-group to the sn-1 position of sn-glycerol 3-phosphate to form 1-acyl-sn-glycerol 3-phosphate (lysophosphatidic acid or LPA). The next three steps are localized to the endoplasmic reticulum membrane. The enzyme 1-acyl-sn-glycerol-3-phosphate acyltransferase converts LPA into phosphatidic acid (1,2-diacyl-sn-glycerol 3-phosphate) by esterifying an acyl-group to the sn-2 position of the glycerol backbone. Next, magnesium-dependent phosphatidate phosphatase catalyzes the conversion of phosphatidic acid into diacylglycerol. Last, the enzyme diacylglycerol O-acyltransferase synthesizes triacylglycerol from diacylglycerol and a fatty acyl-CoA.

Reactions
1. NADH + Dihydroxyacetone phosphate + Hydrogen Ion => NAD + Glycerol 3-phosphate; catalyst: Glycerol-3-phosphate dehydrogenase [NAD(+)], cytoplasmic (GPD1)
2. Isodocosanoyl-CoA + Glycerol 3-phosphate => Coenzyme A + LPA(i-22:0/0:0); catalyst: Glycerol-3-phosphate acyltransferase 1, mitochondrial (GPAM)
3. Anteisotridecanoyl-CoA + LPA(i-22:0/0:0) => Coenzyme A + PA(i-22:0/a-13:0); catalyst: 1-acyl-sn-glycerol-3-phosphate acyltransferase alpha (AGPAT1)
4. PA(i-22:0/a-13:0) + Water => DG(i-22:0/a-13:0/0:0) + Phosphate; catalyst: Phosphatidate phosphatase LPIN1 (LPIN1)
5. Palmityl-CoA + DG(i-22:0/a-13:0/0:0) => Coenzyme A + TG(i-22:0/a-13:0/16:0); catalyst: Diacylglycerol O-acyltransferase 1 (DGAT1)

Linked pathways
Glycolysis via Dihydroxyacetone phosphate

Proteins
Glycerol-3-phosphate acyltransferase 1, mitochondrial (GPAM, Q9HCL2); Glycerol-3-phosphate dehydrogenase [NAD(+)], cytoplasmic (GPD1, P21695); 1-acyl-sn-glycerol-3-phosphate acyltransferase alpha (AGPAT1, Q99943); Diacylglycerol O-acyltransferase 1 (DGAT1, O75907); Phosphatidate phosphatase LPIN1 (LPIN1, Q14693)

Metabolites
Anteisotridecanoyl-CoA; Coenzyme A; DG(i-22:0/a-13:0/0:0); Dihydroxyacetone phosphate; Glycerol 3-phosphate; Hydrogen Ion; Isodocosanoyl-CoA; LPA(i-22:0/0:0); NAD; NADH; PA(i-22:0/a-13:0); Palmityl-CoA; Phosphate; TG(i-22:0/a-13:0/16:0); Water

References
PMID 18238778, PMID 21873652, PMID 16214399, PMID 8944226, PMID 24549054, PMID 7772607, PMID 14702039, PMID 17974005

Pathway: De Novo Triacylglycerol Biosynthesis TG(i-22:0/a-13:0/16:0) (SMP0041961, PW042865)